Arabidopsis (sysbiolux/ISB705MetabolicNetworkModeling): Anthocyanin biosynthesis
Organism: Arabidopsis thaliana
5 reactions and 1 gene.
The model file names no subsystems; reactions are grouped by the subsystem or pathway that their identifiers have in BiGG, VMH, KEGG or MetaCyc, so a group may be only a fragment of its pathway.

1. UDP-glucoronosyl/UDP-glucosyl transferase family protein
   Pelargonidin + UDP-glucose => Pelargonidin 3-O-glucoside + UDP

2. UDP-glucoronosyl/UDP-glucosyl transferase family protein  [SP:sp:UGAGT_ARATH]
   Pelargonidin 3-O-glucoside + UDP-glucose => Pelargonin + UDP
   Genes: AT4G14090

3. UDP-glucoronosyl/UDP-glucosyl transferase family protein
   Cyanidin + UDP-glucose => Cyanidin 3-O-glucoside + UDP

4. UDP-glucoronosyl/UDP-glucosyl transferase family protein
   Delphinidin + UDP-glucose => Delphinidin 3-O-glucoside + UDP

5. UDP-glucoronosyl/UDP-glucosyl transferase family protein  [SP:sp:UGAGT_ARATH]
   Delphinidin 3-O-glucoside + UDP-glucose => Delphin + UDP
   Genes: AT4G14090